A KEGG organism pathway
Organism: Bacillus thuringiensis BMB171 (Prokaryotes > Bacteria > Bacilli > Bacillus) (part 3 of 3)
Genes are placed on KEGG's reference pathway by orthology. The organism may not use every step.

Further reactions:
  Phosphatidate <=> CDP-diacylglycerol. CTP + Phosphatidate <=> Diphosphate + CDP-diacylglycerol (R01799, EC 2.7.7.41). Catalysed by phosphatidate cytidylyltransferase: cdsA (BMB171_C3487).
  Phosphatidate <=> 1-Acyl-sn-glycerol 3-phosphate. Phosphatidate + CoA <=> 1-Acyl-sn-glycerol 3-phosphate + Acyl-CoA (R02241, EC 2.3.1.51). Catalysed by 1-acyl-sn-glycerol-3-phosphate acyltransferase: BMB171_C0190, BMB171_C1975.
  Phosphatidylcholine <=> 1,2-Diacyl-sn-glycerol. Phosphatidylcholine + H2O <=> 1,2-Diacyl-sn-glycerol + Choline phosphate (R01312, EC 3.1.4.3). Catalysed by phospholipase C: plC (BMB171_C0589).
  1,2-Diacyl-sn-glycerol <=> Phosphatidate. ATP + 1,2-Diacyl-sn-glycerol <=> ADP + Phosphatidate (R02240, EC 2.7.1.107). Catalysed by diacylglycerol kinase (ATP): BMB171_C0298.
  Phosphatidylethanolamine <=> 1,2-Diacyl-sn-glycerol. Phosphatidylethanolamine + H2O <=> 1,2-Diacyl-sn-glycerol + Ethanolamine phosphate (R02052, EC 3.1.4.3). Catalysed by phospholipase C: plC.
  ADP <=> ATP. ATP + NDP <=> ADP + Nucleoside triphosphate (R00331, EC 2.7.4.6). Catalysed by nucleoside-diphosphate kinase: ndk (BMB171_C1348).
  L-Ornithine <=> L-Glutamate 5-semialdehyde. L-Ornithine + 2-Oxoglutarate <=> L-Glutamate 5-semialdehyde + L-Glutamate (R00667, EC 2.6.1.13). Catalysed by ornithine--oxo-acid transaminase: rocD (BMB171_C1011).
  L-Glutamate 5-semialdehyde <=> L-Glutamyl 5-phosphate. L-Glutamate 5-semialdehyde + Orthophosphate + NADP+ <=> L-Glutamyl 5-phosphate + NADPH + H+ (R03313, EC 1.2.1.41). Catalysed by glutamate-5-semialdehyde dehydrogenase: proA (BMB171_C2677).
  N-Acetyl-L-glutamate 5-semialdehyde <=> N-Acetyl-L-glutamate 5-phosphate. N-Acetyl-L-glutamate 5-semialdehyde + Orthophosphate + NADP+ <=> N-Acetyl-L-glutamate 5-phosphate + NADPH + H+ (R03443, EC 1.2.1.38). Catalysed by N-acetyl-gamma-glutamyl-phosphate reductase: argC (BMB171_C3795).
  S-Adenosylmethioninamine + Putrescine <=> Spermidine. S-Adenosylmethioninamine + Putrescine <=> 5'-Methylthioadenosine + Spermidine (R01920, EC 2.5.1.16). Catalysed by spermidine synthase: speE (BMB171_C4804), speE (BMB171_C4965).
  sn-Glycerol 3-phosphate <=> Glycerone phosphate. sn-Glycerol 3-phosphate + NAD+ <=> Glycerone phosphate + NADH + H+ (R00842, EC 1.1.1.94). Catalysed by glycerol-3-phosphate dehydrogenase (NAD(P)+): gpsA (BMB171_C1338).
  sn-Glycerol 3-phosphate <=> Glycerone phosphate. sn-Glycerol 3-phosphate + NADP+ <=> Glycerone phosphate + NADPH + H+ (R00844, EC 1.1.1.94). Catalysed by glycerol-3-phosphate dehydrogenase (NAD(P)+): gpsA.
  sn-Glycerol 3-phosphate <=> Glycerone phosphate. sn-Glycerol 3-phosphate + FAD <=> Glycerone phosphate + FADH2 (R00848, EC 1.1.5.3). Catalysed by glycerol-3-phosphate dehydrogenase: glpD (BMB171_C0911).
  sn-Glycerol 3-phosphate <=> 1-Acyl-sn-glycerol 3-phosphate. Acyl phosphate + sn-Glycerol 3-phosphate <=> 1-Acyl-sn-glycerol 3-phosphate + Orthophosphate (R12241, EC 2.3.1.275). Catalysed by acyl phosphate:glycerol-3-phosphate acyltransferase: BMB171_C3279.
  D-Ribulose 5-phosphate <=> D-Xylulose 5-phosphate (R01529, EC 5.1.3.1). Catalysed by ribulose-phosphate 3-epimerase: rpe (BMB171_C3525).
  2-Polyprenyl-6-methoxy-1,4-benzoquinone <=> 2-Polyprenyl-3-methyl-6-methoxy-1,4-benzoquinone. 2-Polyprenyl-6-methoxy-1,4-benzoquinone + S-Adenosyl-L-methionine <=> 2-Polyprenyl-3-methyl-6-methoxy-1,4-benzoquinone + S-Adenosyl-L-homocysteine (R08774). Catalysed by demethylmenaquinone methyltransferase / 2-methoxy-6-polyprenyl-1,4-benzoquinol methylase: ubiE.
  D-Fructose 6-phosphate <=> D-Fructose 1,6-bisphosphate. ATP + D-Fructose 6-phosphate <=> ADP + D-Fructose 1,6-bisphosphate (R00756, EC 2.7.1.11). Catalysed by 6-phosphofructokinase 1: pfkA (BMB171_C4241).
  D-Fructose 1,6-bisphosphate <=> Glycerone phosphate + D-Glyceraldehyde 3-phosphate (R01068, EC 4.1.2.13). Catalysed by fructose-bisphosphate aldolase, class II: fba2 (BMB171_C4931).
  D-Glyceraldehyde 3-phosphate <=> Glycerone phosphate (R01015, EC 5.3.1.1). Catalysed by triosephosphate isomerase (TIM): tpiA (BMB171_C4728).
  D-Glyceraldehyde 3-phosphate <=> 3-Phospho-D-glyceroyl phosphate. D-Glyceraldehyde 3-phosphate + Orthophosphate + NAD+ <=> 3-Phospho-D-glyceroyl phosphate + NADH + H+ (R01061, EC 1.2.1.12, 1.2.1.59). Catalysed by glyceraldehyde 3-phosphate dehydrogenase (phosphorylating): gap2 (BMB171_C4730); glyceraldehyde-3-phosphate dehydrogenase (NAD(P)+) (phosphorylating): gap1 (BMB171_C4226).
  D-Glyceraldehyde 3-phosphate <=> 3-Phospho-D-glyceroyl phosphate. D-Glyceraldehyde 3-phosphate + Orthophosphate + NADP+ <=> 3-Phospho-D-glyceroyl phosphate + NADPH + H+ (R01063, EC 1.2.1.59). Catalysed by glyceraldehyde-3-phosphate dehydrogenase (NAD(P)+) (phosphorylating): gap1.
  D-Glyceraldehyde 3-phosphate + D-Fructose 6-phosphate <=> D-Erythrose 4-phosphate + D-Xylulose 5-phosphate. D-Fructose 6-phosphate + D-Glyceraldehyde 3-phosphate <=> D-Erythrose 4-phosphate + D-Xylulose 5-phosphate (R01067, EC 2.2.1.1). Catalysed by transketolase: tkt1 (BMB171_C3063), tkt2 (BMB171_C3352).
  D-Glyceraldehyde 3-phosphate + Sedoheptulose 7-phosphate <=> D-Xylulose 5-phosphate + D-Ribose 5-phosphate. Sedoheptulose 7-phosphate + D-Glyceraldehyde 3-phosphate <=> D-Ribose 5-phosphate + D-Xylulose 5-phosphate (R01641, EC 2.2.1.1). Catalysed by transketolase: tkt1, tkt2.
  D-Ribose 5-phosphate <=> 5-Phospho-alpha-D-ribose 1-diphosphate. ATP + D-Ribose 5-phosphate <=> AMP + 5-Phospho-alpha-D-ribose 1-diphosphate (R01049, EC 2.7.6.1). Catalysed by ribose-phosphate pyrophosphokinase: BMB171_C0045.
  D-Ribose 5-phosphate <=> D-Ribulose 5-phosphate (R01056, EC 5.3.1.6). Catalysed by ribose 5-phosphate isomerase A: rpiA (BMB171_C2500); ribose 5-phosphate isomerase B: BMB171_C4915.
  D-Glyceraldehyde 3-phosphate + Sedoheptulose 7-phosphate <=> D-Erythrose 4-phosphate + D-Fructose 6-phosphate. Sedoheptulose 7-phosphate + D-Glyceraldehyde 3-phosphate <=> D-Erythrose 4-phosphate + D-Fructose 6-phosphate (R08575, EC 2.2.1.2). Catalysed by transaldolase: BMB171_C0584, BMB171_C3061.
  D-Fructose 6-phosphate <=> D-Fructose 1,6-bisphosphate. D-Fructose 1,6-bisphosphate + H2O <=> D-Fructose 6-phosphate + Orthophosphate (R00762, EC 3.1.3.11). Catalysed by fructose-1,6-bisphosphatase II: fbp1 (BMB171_C4574), glpX (BMB171_C4929).
  2-Oxoadipate <=> Glutaryl-CoA. 2-Oxoadipate + CoA + NAD+ <=> Glutaryl-CoA + CO2 + NADH + H+ (R01933, EC 1.2.1.-). Catalysed by dihydrolipoyl dehydrogenase: acoL, pdhD, bfmbC; 2-oxoglutarate dehydrogenase E2 component (dihydrolipoamide succinyltransferase): odhB.
  Indole <=> L-Tryptophan. L-Serine + Indole <=> L-Tryptophan + H2O (R00674, EC 4.2.1.20). Catalysed by tryptophan synthase alpha chain: trpA; tryptophan synthase beta chain: trpB.
  S-Adenosyl-L-methionine <=> S-Adenosylmethioninamine. S-Adenosyl-L-methionine + H+ <=> S-Adenosylmethioninamine + CO2 (R00178, EC 4.1.1.50). Catalysed by S-adenosylmethionine decarboxylase: speD1 (BMB171_C4224).
  2,3,4,5-Tetrahydrodipicolinate <=> N-Acetyl-L-2-amino-6-oxopimelate. 2,3,4,5-Tetrahydrodipicolinate + Acetyl-CoA + H2O <=> N-Acetyl-L-2-amino-6-oxopimelate + CoA (R04364, EC 2.3.1.89). Catalysed by tetrahydrodipicolinate N-acetyltransferase: BMB171_C3644.
  L-Arginine <=> Urea + L-Ornithine. L-Arginine + H2O <=> L-Ornithine + Urea (R00551, EC 3.5.3.1). Catalysed by arginase: rocF (BMB171_C0148).
  L-Arginine <=> L-Citrulline. L-Arginine + H2O <=> L-Citrulline + Ammonia (R00552, EC 3.5.3.6). Catalysed by arginine deiminase: arcA (BMB171_C0348).
  L-Arginine <=> Agmatine. L-Arginine <=> Agmatine + CO2 (R00566, EC 4.1.1.19). Catalysed by arginine decarboxylase: speA (BMB171_C3627).
  Agmatine <=> Putrescine. Agmatine + H2O <=> Putrescine + Urea (R01157, EC 3.5.3.11). Catalysed by agmatinase: BMB171_C4964.
  Prephenate <=> 3-(4-Hydroxyphenyl)pyruvate. Prephenate + NAD+ <=> 3-(4-Hydroxyphenyl)pyruvate + CO2 + NADH + H+ (R01728, EC 1.3.1.12). Catalysed by prephenate dehydrogenase: tyrA (BMB171_C2646).
  Isocitrate <=> Oxalosuccinate. Isocitrate + NADP+ <=> Oxalosuccinate + NADPH + H+ (R01899, EC 1.1.1.42). Catalysed by isocitrate dehydrogenase: citC (BMB171_C4236).
  Oxalosuccinate <=> 2-Oxoglutarate. Oxalosuccinate <=> 2-Oxoglutarate + CO2 (R00268, EC 1.1.1.42). Catalysed by isocitrate dehydrogenase: citC.
  (S)-Malate <=> Oxaloacetate. (S)-Malate + Quinone <=> Oxaloacetate + Hydroquinone (R00361, EC 1.1.5.4). Catalysed by malate dehydrogenase (quinone): mqo (BMB171_C2662).
  (S)-Malate <=> Fumarate. (S)-Malate <=> Fumarate + H2O (R01082, EC 4.2.1.2). Catalysed by fumarate hydratase, class I: fumA (BMB171_C0410); fumarate hydratase, class II: fumC (BMB171_C1580).
  D-Glucose 1-phosphate <=> alpha-D-Glucose 6-phosphate (R00959, EC 5.4.2.2). Catalysed by phosphoglucomutase: BMB171_C4534.
  alpha-D-Glucose 6-phosphate <=> beta-D-Glucose 6-phosphate (R02739, EC 5.3.1.9). Catalysed by glucose-6-phosphate isomerase: pgi (BMB171_C4513).
  beta-D-Glucose 6-phosphate <=> D-Glucono-1,5-lactone 6-phosphate. beta-D-Glucose 6-phosphate + NADP+ <=> D-Glucono-1,5-lactone 6-phosphate + NADPH + H+ (R02736, EC 1.1.1.363, 1.1.1.49). Catalysed by glucose-6-phosphate 1-dehydrogenase: zwf (BMB171_C3064).
  D-Glucono-1,5-lactone 6-phosphate <=> 6-Phospho-D-gluconate. D-Glucono-1,5-lactone 6-phosphate + H2O <=> 6-Phospho-D-gluconate (R02035, EC 3.1.1.31). Catalysed by 6-phosphogluconolactonase: BMB171_C3058.
  6-Phospho-D-gluconate <=> D-Ribulose 5-phosphate. 6-Phospho-D-gluconate + NADP+ <=> D-Ribulose 5-phosphate + CO2 + NADPH + H+ (R01528, EC 1.1.1.44). Catalysed by 6-phosphogluconate dehydrogenase: gnd (BMB171_C2002), BMB171_C3062.
  6-Phospho-D-gluconate <=> D-Ribulose 5-phosphate. 6-Phospho-D-gluconate + NAD+ <=> D-Ribulose 5-phosphate + CO2 + NADH + H+ (R10221, EC 1.1.1.343). Catalysed by 6-phosphogluconate dehydrogenase: gnd, BMB171_C3062.
  beta-D-Glucose 6-phosphate <=> D-Glucono-1,5-lactone 6-phosphate. beta-D-Glucose 6-phosphate + NAD+ <=> D-Glucono-1,5-lactone 6-phosphate + NADH + H+ (R10907, EC 1.1.1.363). Catalysed by glucose-6-phosphate 1-dehydrogenase: zwf.
  alpha-D-Glucose 6-phosphate <=> beta-D-Fructose 6-phosphate (R02740, EC 5.3.1.9). Catalysed by glucose-6-phosphate isomerase: pgi.
  alpha-D-Glucose 6-phosphate <=> D-Fructose 6-phosphate (R13199, EC 5.3.1.9). Catalysed by glucose-6-phosphate isomerase: pgi.
  D-Glucose 1-phosphate <=> D-Glucose 6-phosphate (R08639, EC 5.4.2.2). Catalysed by phosphoglucomutase: BMB171_C4534.
  D-Glucose 6-phosphate <=> D-Glucose. ATP + D-Glucose <=> ADP + D-Glucose 6-phosphate (R00299, EC 2.7.1.2). Catalysed by glucokinase: glcK (BMB171_C3931).
  D-Gluconic acid <=> 6-Phospho-D-gluconate. ATP + D-Gluconic acid <=> ADP + 6-Phospho-D-gluconate (R01737, EC 2.7.1.12). Catalysed by gluconokinase: gntK_2 (BMB171_C2000), gntK_1 (BMB171_C3059).
  D-Glucose 6-phosphate <=> D-Fructose 6-phosphate (R00771, EC 5.3.1.9). Catalysed by glucose-6-phosphate isomerase: pgi.
  1D-myo-Inositol 3-phosphate <=> myo-Inositol. 1D-myo-Inositol 3-phosphate + H2O <=> myo-Inositol + Orthophosphate (R01187, EC 3.1.3.25). Catalysed by myo-inositol-1(or 4)-monophosphatase: BMB171_C3623.
  Starch <=> D-Glucose 1-phosphate. Starch + Orthophosphate <=> Amylose + D-Glucose 1-phosphate (R02111, EC 2.4.1.1). Catalysed by glycogen phosphorylase: glgP (BMB171_C4502); pullulanase: BMB171_C2448, BMB171_C4341.
  Starch <=> Maltose + Dextrin. Starch <=> Dextrin + Maltose (R02112, EC 3.2.1.1, 3.2.1.133). Catalysed by alpha-amylase: BMB171_C3160; cyclomaltodextrinase / maltogenic alpha-amylase / neopullulanase: BMB171_C3679.
  Maltodextrin <=> Maltose. Maltodextrin + H2O <=> Maltose (R11262, EC 3.2.1.1, 3.2.1.133). Catalysed by alpha-amylase: BMB171_C3160; cyclomaltodextrinase / maltogenic alpha-amylase / neopullulanase: BMB171_C3679.
  L-Homoserine <=> O-Succinyl-L-homoserine. Succinyl-CoA + L-Homoserine <=> CoA + O-Succinyl-L-homoserine (R01777, EC 2.3.1.46). Catalysed by homoserine O-acetyltransferase/O-succinyltransferase: BMB171_C4371; homoserine O-succinyltransferase/O-acetyltransferase: metA (BMB171_C4999).
  O-Succinyl-L-homoserine <=> Succinate + L-Cystathionine. O-Succinyl-L-homoserine + L-Cysteine <=> L-Cystathionine + Succinate (R03260, EC 2.5.1.48). Catalysed by cystathionine gamma-synthase: metI (BMB171_C3924).
  Succinate <=> Succinyl-CoA. ATP + Succinate + CoA <=> ADP + Orthophosphate + Succinyl-CoA (R00405, EC 6.2.1.5). Catalysed by succinyl-CoA synthetase alpha subunit: sucD (BMB171_C3500); succinyl-CoA synthetase beta subunit: sucC (BMB171_C3501).
  Succinate <=> Fumarate. Quinone + Succinate <=> Hydroquinone + Fumarate (R02164, EC 1.3.5.1). Catalysed by succinate dehydrogenase flavoprotein subunit: sdhA (BMB171_C4163); succinate dehydrogenase iron-sulfur subunit: sdhB (BMB171_C4162); succinate dehydrogenase cytochrome b subunit: sdhC (BMB171_C4164).
  Succinate <=> Succinyl-CoA. Succinyl-CoA + Acetate <=> Acetyl-CoA + Succinate (R10343, EC 2.8.3.18). Catalysed by succinyl-CoA:acetate CoA-transferase: BMB171_C1654.
  L-Threonine <=> 2-Oxobutanoate. L-Threonine <=> 2-Oxobutanoate + Ammonia (R00996, EC 4.3.1.19). Catalysed by threonine dehydratase: ilvA, tdcB.
  Penicillin <=> 6-Aminopenicillanate. Penicillin + H2O <=> Carboxylate + 6-Aminopenicillanate (R02170, EC 3.5.1.11). Catalysed by penicillin G amidase: BMB171_C2926; penicillin V amidase: BMB171_C0890.
  Penicillin <=> Penicilloic acid. Penicillin + H2O <=> Penicilloic acid (R06363, EC 3.5.2.6). Catalysed by beta-lactamase class A: bla1 (BMB171_C2234).
  Fe-coproporphyrin III <=> Coproporphyrin III. Fe-coproporphyrin III + 2 H+ <=> Coproporphyrin III + Fe2+ (R11329, EC 4.99.1.9). Catalysed by protoporphyrin/coproporphyrin ferrochelatase: hemH, hemH2.
  Aminofructose 6-phosphate <=> Iminoerythrose 4-phosphate. Aminofructose 6-phosphate + D-Ribose 5-phosphate <=> Iminoerythrose 4-phosphate + Sedoheptulose 7-phosphate (R06590, EC 2.2.1.1). Catalysed by transketolase: tkt1, tkt2.
  AMP <=> ADP. ATP + AMP <=> 2 ADP (R00127, EC 2.7.4.3). Catalysed by adenylate kinase: adk (BMB171_C0126).
  IMP <=> 1-(5'-Phosphoribosyl)-5-formamido-4-imidazolecarboxamide. IMP + H2O <=> 1-(5'-Phosphoribosyl)-5-formamido-4-imidazolecarboxamide (R01127, EC 3.5.4.10). Catalysed by phosphoribosylaminoimidazolecarboxamide formyltransferase / IMP cyclohydrolase: purH (BMB171_C0276).
  IMP <=> Xanthosine 5'-phosphate. IMP + NAD+ + H2O <=> Xanthosine 5'-phosphate + NADH + H+ (R01130, EC 1.1.1.205). Catalysed by IMP dehydrogenase: guaB (BMB171_C0008).
  Xanthosine 5'-phosphate <=> Xanthine. Xanthosine 5'-phosphate + Diphosphate <=> Xanthine + 5-Phospho-alpha-D-ribose 1-diphosphate (R02142, EC 2.4.2.22, 2.4.2.8). Catalysed by hypoxanthine phosphoribosyltransferase: hpt_2 (BMB171_C0059), hpt_1 (BMB171_C4451); xanthine phosphoribosyltransferase: xpt (BMB171_C1405).
  Xanthosine 5'-phosphate <=> Xanthosine. Xanthosine 5'-phosphate + H2O <=> Xanthosine + Orthophosphate (R02719, EC 3.1.3.5). Catalysed by 5'-nucleotidase: BMB171_C3767; 5'-nucleotidase / UDP-sugar diphosphatase: BMB171_C2836.
  Xanthosine <=> Xanthine. Xanthosine + H2O <=> Xanthine + D-Ribose (R02143, EC 3.2.2.1). Catalysed by purine nucleosidase: BMB171_C2593, BMB171_C3226, BMB171_C4706.
  Xanthosine <=> Xanthine. Xanthosine + Orthophosphate <=> Xanthine + alpha-D-Ribose 1-phosphate (R02297, EC 2.4.2.1). Catalysed by purine-nucleoside phosphorylase: BMB171_C3751; purine-nucleoside phosphorylase: deoD (BMB171_C1297).
  L-Asparagine <=> L-Aspartate. ATP + L-Aspartate + Ammonia <=> AMP + Diphosphate + L-Asparagine (R00483, EC 6.3.1.1). Catalysed by aspartate--ammonia ligase: asnA (BMB171_C1613).
  L-Asparagine <=> L-Aspartate. L-Asparagine + H2O <=> L-Aspartate + Ammonia (R00485, EC 3.5.1.1). Catalysed by L-asparaginase: ansA1 (BMB171_C1329), ansA2 (BMB171_C2806).
  Sulfate <=> Adenylyl sulfate. ATP + Sulfate <=> Diphosphate + Adenylyl sulfate (R00529, EC 2.7.7.4). Catalysed by sulfate adenylyltransferase: sat (BMB171_C1259).
  L-Asparagine <=> L-Aspartate. ATP + L-Aspartate + L-Glutamine + H2O <=> AMP + Diphosphate + L-Asparagine + L-Glutamate (R00578, EC 6.3.5.4). Catalysed by asparagine synthase (glutamine-hydrolysing): asnO1 (BMB171_C1014), asnO2 (BMB171_C1564), asnO3 (BMB171_C1983).
  N-Acetylornithine <=> L-Ornithine. N-Acetylornithine + H2O <=> Acetate + L-Ornithine (R00669, EC 3.5.1.16). Catalysed by acetylornithine deacetylase: BMB171_C2026.
  (S)-Lactate <=> Pyruvate. (S)-Lactate + NAD+ <=> Pyruvate + NADH + H+ (R00703, EC 1.1.1.27). Catalysed by L-lactate dehydrogenase: ldh (BMB171_C1712), ldh (BMB171_C4509), ldh (BMB171_C4605).
  Ethanol <=> Acetaldehyde. Ethanol + NAD+ <=> Acetaldehyde + NADH + H+ (R00754, EC 1.1.1.1). Catalysed by alcohol dehydrogenase: BMB171_C2290, BMB171_C3171; S-(hydroxymethyl)glutathione dehydrogenase / alcohol dehydrogenase: BMB171_C2803, BMB171_P0008; acetaldehyde dehydrogenase / alcohol dehydrogenase: BMB171_C4032; alcohol dehydrogenase, propanol-preferring: BMB171_C1997.
  5-Phosphoribosylamine <=> 5-Phospho-alpha-D-ribose 1-diphosphate. 5-Phosphoribosylamine + Diphosphate + L-Glutamate <=> L-Glutamine + 5-Phospho-alpha-D-ribose 1-diphosphate + H2O (R01072, EC 2.4.2.14). Catalysed by amidophosphoribosyltransferase: purF (BMB171_C0273).
  L-Leucine <=> 4-Methyl-2-oxopentanoate. L-Leucine + H2O + NAD+ <=> 4-Methyl-2-oxopentanoate + Ammonia + NADH + H+ (R01088, EC 1.4.1.9). Catalysed by leucine dehydrogenase: BMB171_C3825.
  L-Leucine <=> 4-Methyl-2-oxopentanoate. L-Leucine + 2-Oxoglutarate <=> 4-Methyl-2-oxopentanoate + L-Glutamate (R01090, EC 2.6.1.42). Catalysed by branched-chain amino acid aminotransferase: ilvE1, ilvE2.
  Butanoyl-CoA <=> Crotonoyl-CoA. Butanoyl-CoA + FAD <=> FADH2 + Crotonoyl-CoA (R01175, EC 1.3.8.1). Catalysed by butyryl-CoA dehydrogenase: BMB171_C4937.
  beta-D-Glucose <=> beta-D-Glucose 6-phosphate. ATP + beta-D-Glucose <=> ADP + beta-D-Glucose 6-phosphate (R01600, EC 2.7.1.2). Catalysed by glucokinase: glcK.
  Apo-[acyl-carrier protein] <=> Acyl-carrier protein. CoA + Apo-[acyl-carrier protein] <=> Adenosine 3',5'-bisphosphate + Acyl-carrier protein (R01625, EC 2.7.8.7). Catalysed by holo-[acyl-carrier protein] synthase: acpS (BMB171_C0224).
  alpha-D-Glucose <=> alpha-D-Glucose 6-phosphate. ATP + alpha-D-Glucose <=> ADP + alpha-D-Glucose 6-phosphate (R01786, EC 2.7.1.2). Catalysed by glucokinase: glcK.
  N-Acetylornithine <=> N-Acetyl-L-glutamate 5-semialdehyde. N-Acetylornithine + 2-Oxoglutarate <=> N-Acetyl-L-glutamate 5-semialdehyde + L-Glutamate (R02283, EC 2.6.1.11). Catalysed by acetylornithine/N-succinyldiaminopimelate aminotransferase: BMB171_C2703, argD (BMB171_C3792).
  N6-Acetyl-LL-2,6-diaminoheptanedioate <=> LL-2,6-Diaminoheptanedioate. N6-Acetyl-LL-2,6-diaminoheptanedioate + H2O <=> Acetate + LL-2,6-Diaminoheptanedioate (R02733, EC 3.5.1.47). Catalysed by N-acetyldiaminopimelate deacetylase: BMB171_C3643.
  (R,R)-Butane-2,3-diol <=> (R)-Acetoin. (R,R)-Butane-2,3-diol + NAD+ <=> (R)-Acetoin + NADH + H+ (R02946, EC 1.1.1.4). Catalysed by (R,R)-butanediol dehydrogenase / meso-butanediol dehydrogenase / diacetyl reductase: BMB171_C0587.
  (S)-3-Hydroxybutanoyl-CoA <=> Crotonoyl-CoA. (S)-3-Hydroxybutanoyl-CoA <=> Crotonoyl-CoA + H2O (R03026, EC 4.2.1.150). Catalysed by short-chain-enoyl-CoA hydratase: BMB171_C2246.
  (S)-2-Methylbutanoyl-CoA <=> 2-Methylbut-2-enoyl-CoA. (S)-2-Methylbutanoyl-CoA + Acceptor <=> 2-Methylbut-2-enoyl-CoA + Reduced acceptor (R03172, EC 1.3.8.1). Catalysed by butyryl-CoA dehydrogenase: BMB171_C4937.
  Links (S)-2-Methylbutanoyl-CoA and CoA. (S)-2-Methylbutanoyl-CoA + Enzyme N6-(dihydrolipoyl)lysine <=> CoA + [Dihydrolipoyllysine-residue (2-methylpropanoyl)transferase] S-(2-methylbutanoyl)dihydrolipoyllysine (R03174, EC 2.3.1.168). Catalysed by 2-oxoisovalerate dehydrogenase E2 component (dihydrolipoyl transacylase): BMB171_C3820.
  5-Phosphoribosylamine <=> 5'-Phosphoribosylglycinamide. ATP + 5-Phosphoribosylamine + Glycine <=> ADP + Orthophosphate + 5'-Phosphoribosylglycinamide (R04144, EC 6.3.4.13). Catalysed by phosphoribosylamine---glycine ligase: purD (BMB171_C0277).
  5'-Phosphoribosylglycinamide <=> 5'-Phosphoribosyl-N-formylglycinamide. 10-Formyltetrahydrofolate + 5'-Phosphoribosylglycinamide <=> Tetrahydrofolate + 5'-Phosphoribosyl-N-formylglycinamide (R04325, EC 2.1.2.2). Catalysed by phosphoribosylglycinamide formyltransferase 1: purN (BMB171_C0275).
  5'-Phosphoribosyl-N-formylglycinamide <=> 2-(Formamido)-N1-(5'-phosphoribosyl)acetamidine. ATP + 5'-Phosphoribosyl-N-formylglycinamide + L-Glutamine + H2O <=> ADP + Orthophosphate + 2-(Formamido)-N1-(5'-phosphoribosyl)acetamidine + L-Glutamate (R04463, EC 6.3.5.3). Catalysed by phosphoribosylformylglycinamidine synthase subunit PurS: BMB171_C0270; phosphoribosylformylglycinamidine synthase subunit PurQ / glutaminase: purQ; phosphoribosylformylglycinamidine synthase subunit PurL: purL (BMB171_C0272).
  2-(Formamido)-N1-(5'-phosphoribosyl)acetamidine <=> Aminoimidazole ribotide. ATP + 2-(Formamido)-N1-(5'-phosphoribosyl)acetamidine <=> ADP + Orthophosphate + Aminoimidazole ribotide (R04208, EC 6.3.3.1). Catalysed by phosphoribosylformylglycinamidine cyclo-ligase: purM (BMB171_C0274).
  Aminoimidazole ribotide <=> 5-Carboxyamino-1-(5-phospho-D-ribosyl)imidazole. ATP + Aminoimidazole ribotide + HCO3- <=> ADP + Orthophosphate + 5-Carboxyamino-1-(5-phospho-D-ribosyl)imidazole (R07404, EC 6.3.4.18). Catalysed by 5-(carboxyamino)imidazole ribonucleotide synthase: purK (BMB171_C0267).
  5-Carboxyamino-1-(5-phospho-D-ribosyl)imidazole <=> 1-(5-Phospho-D-ribosyl)-5-amino-4-imidazolecarboxylate (R07405, EC 5.4.99.18). Catalysed by 5-(carboxyamino)imidazole ribonucleotide mutase: purE (BMB171_C0266).
  1-(5-Phospho-D-ribosyl)-5-amino-4-imidazolecarboxylate <=> 1-(5'-Phosphoribosyl)-5-amino-4-(N-succinocarboxamide)-imidazole. ATP + 1-(5-Phospho-D-ribosyl)-5-amino-4-imidazolecarboxylate + L-Aspartate <=> ADP + Orthophosphate + 1-(5'-Phosphoribosyl)-5-amino-4-(N-succinocarboxamide)-imidazole (R04591, EC 6.3.2.6). Catalysed by phosphoribosylaminoimidazole-succinocarboxamide synthase: purC (BMB171_C0269).
  1-(5'-Phosphoribosyl)-5-amino-4-(N-succinocarboxamide)-imidazole <=> 1-(5'-Phosphoribosyl)-5-amino-4-imidazolecarboxamide. 1-(5'-Phosphoribosyl)-5-amino-4-(N-succinocarboxamide)-imidazole <=> Fumarate + 1-(5'-Phosphoribosyl)-5-amino-4-imidazolecarboxamide (R04559, EC 4.3.2.2). Catalysed by adenylosuccinate lyase: purB_2 (BMB171_C0268).
  1-(5'-Phosphoribosyl)-5-amino-4-imidazolecarboxamide <=> 1-(5'-Phosphoribosyl)-5-formamido-4-imidazolecarboxamide. 10-Formyltetrahydrofolate + 1-(5'-Phosphoribosyl)-5-amino-4-imidazolecarboxamide <=> Tetrahydrofolate + 1-(5'-Phosphoribosyl)-5-formamido-4-imidazolecarboxamide (R04560, EC 2.1.2.3). Catalysed by phosphoribosylaminoimidazolecarboxamide formyltransferase / IMP cyclohydrolase: purH.
  2-Octaprenyl-6-methoxy-1,4-benzoquinone <=> 2-Octaprenyl-3-methyl-6-methoxy-1,4-benzoquinone. 2-Octaprenyl-6-methoxy-1,4-benzoquinone + S-Adenosyl-L-methionine <=> 2-Octaprenyl-3-methyl-6-methoxy-1,4-benzoquinone + S-Adenosyl-L-homocysteine (R04990). Catalysed by demethylmenaquinone methyltransferase / 2-methoxy-6-polyprenyl-1,4-benzoquinol methylase: ubiE.
  meso-2,3-Butanediol <=> (S)-Acetoin. meso-2,3-Butanediol + NAD+ <=> (S)-Acetoin + NADH + H+ (R10504, EC 1.1.1.-). Catalysed by (R,R)-butanediol dehydrogenase / meso-butanediol dehydrogenase / diacetyl reductase: BMB171_C0587.
  UDP-glucose <=> D-Glucose 1-phosphate. UTP + D-Glucose 1-phosphate <=> Diphosphate + UDP-glucose (R00289, EC 2.7.7.9). Catalysed by UTP--glucose-1-phosphate uridylyltransferase: gtaB (BMB171_C4533), galU (BMB171_C4874).
  D-Fructose <=> D-Fructose 6-phosphate. ATP + D-Fructose <=> ADP + D-Fructose 6-phosphate (R00760, EC 2.7.1.4). Catalysed by fructokinase: BMB171_C0659.
  Sucrose <=> D-Fructose. Sucrose + H2O <=> D-Fructose + D-Glucose (R00801, EC 3.2.1.20, 3.2.1.26). Catalysed by alpha-glucosidase: BMB171_C0355; beta-fructofuranosidase: BMB171_C0660.
  (S)-3-Methyl-2-oxopentanoic acid + Enzyme N6-(lipoyl)lysine <=> [Dihydrolipoyllysine-residue (2-methylpropanoyl)transferase] S-(2-methylbutanoyl)dihydrolipoyllysine + CO2 (R04225, EC 1.2.4.4). Catalysed by 2-oxoisovalerate dehydrogenase E1 component subunit alpha: bfmbAa (BMB171_C3822); 2-oxoisovalerate dehydrogenase E1 component subunit beta: bfmbAb (BMB171_C3821).
  Enzyme N6-(dihydrolipoyl)lysine + NAD+ <=> Enzyme N6-(lipoyl)lysine + NADH + H+ (R07618, EC 1.8.1.4). Catalysed by dihydrolipoyl dehydrogenase: acoL, pdhD, bfmbC.
  Sinigrin-6-phosphate + H2O <=> Allyl isothiocyanate + Sulfate + D-Glucose 6-phosphate (R13792, EC 3.2.1.86). Catalysed by 6-phospho-beta-glucosidase: BMB171_C3430.

Other genes on the map:
  plsX (BMB171_C3518): putative glycerol-3-phosphate acyltransferase PlsX [K03621; EC 2.3.1.274]
  asbD (BMB171_C1768): acyl carrier protein [K24111]

Name of this pathway: Biosynthesis of secondary metabolites - Bacillus thuringiensis BMB171
KEGG pathway btb01110

Modules complete in this genome:
  Lysine biosynthesis, DAP aminotransferase pathway, aspartate => lysine (M00527)
  Valine/isoleucine biosynthesis, pyruvate => valine / 2-oxobutanoate => isoleucine (M00019)
  Cysteine biosynthesis, serine => cysteine (M00021)
  Shikimate pathway, phosphoenolpyruvate + erythrose-4P => chorismate (M00022)
  Tryptophan biosynthesis, chorismate => tryptophan (M00023)
  C10-C20 isoprenoid biosynthesis, bacteria (M00364)
  Glyoxylate cycle (M00012)
  Menaquinone biosynthesis, chorismate (+ polyprenyl-PP) => menaquinol (M00116)
  Pantothenate biosynthesis, valine/L-aspartate => pantothenate (M00119)
  Threonine biosynthesis, aspartate => homoserine => threonine (M00018)
  C5 isoprenoid biosynthesis, non-mevalonate pathway (M00096)
  Leucine biosynthesis, 2-oxoisovalerate => 2-oxoisocaproate (M00432)
  Siroheme biosynthesis, glutamyl-tRNA => siroheme (M00846)
  dTDP-L-Rha biosynthesis, Glc-1P => dTDP-L-Rha (M00793)
  Petrobactin biosynthesis, spermidine => petrobactin (M01060)
